A KEGG organism pathway
Organism: Dickeya fangzhongdai ND14b (Prokaryotes > Bacteria > Enterobacteria > Dickeya)
Projected from a reference pathway through KEGG orthologs, so not all of it need apply to this organism.

## Reaction sequence 1
1) Pyruvate + Thiamin diphosphate => 2-(alpha-Hydroxyethyl)thiamine diphosphate. Pyruvate + Thiamin diphosphate <=> 2-(alpha-Hydroxyethyl)thiamine diphosphate + CO2 (R00014, EC 1.2.4.1). Catalysed by pyruvate dehydrogenase E1 component: aceE (LH89_16185).
2) 2-(alpha-Hydroxyethyl)thiamine diphosphate + Enzyme N6-(lipoyl)lysine <=> [Dihydrolipoyllysine-residue acetyltransferase] S-acetyldihydrolipoyllysine + Thiamin diphosphate (R03270, EC 1.2.4.1). Catalysed by pyruvate dehydrogenase E1 component: aceE.
3) [Dihydrolipoyllysine-residue acetyltransferase] S-acetyldihydrolipoyllysine <=> Acetyl-CoA + Enzyme N6-(dihydrolipoyl)lysine. Acetyl-CoA + Enzyme N6-(dihydrolipoyl)lysine <=> CoA + [Dihydrolipoyllysine-residue acetyltransferase] S-acetyldihydrolipoyllysine (R02569, EC 2.3.1.12). Catalysed by pyruvate dehydrogenase E2 component (dihydrolipoyllysine-residue acetyltransferase): aceF (LH89_16190).
  Alternative to steps 1-3: Pyruvate => Acetyl-CoA. Pyruvate + CoA + NAD+ <=> Acetyl-CoA + CO2 + NADH + H+ (R00209, EC 1.2.1.104). Catalysed by pyruvate dehydrogenase E1 component: aceE; dihydrolipoyl dehydrogenase: LH89_16195; pyruvate dehydrogenase E2 component (dihydrolipoyllysine-residue acetyltransferase): aceF. Alternatively: 2 Reduced ferredoxin + Acetyl-CoA + CO2 + 2 H+ <=> 2 Oxidized ferredoxin + Pyruvate + CoA (R01196, EC 1.2.7.1). Catalysed by pyruvate-ferredoxin/flavodoxin oxidoreductase: LH89_03620, LH89_08605, LH89_15140. Alternatively: Pyruvate + CoA + Oxidized flavodoxin <=> Acetyl-CoA + CO2 + Reduced flavodoxin (R10866, EC 1.2.8.1). Catalysed by pyruvate-ferredoxin/flavodoxin oxidoreductase: LH89_03620, LH89_08605, LH89_15140.
4) Enzyme N6-(dihydrolipoyl)lysine <=> Enzyme N6-(lipoyl)lysine. Enzyme N6-(dihydrolipoyl)lysine + NAD+ <=> Enzyme N6-(lipoyl)lysine + NADH + H+ (R07618, EC 1.8.1.4). Catalysed by dihydrolipoyl dehydrogenase: LH89_16195.

## Reaction sequence 2
1) Acetyl-CoA <=> Acetyl phosphate. Acetyl-CoA + Orthophosphate <=> CoA + Acetyl phosphate (R00230, EC 2.3.1.8). Catalysed by phosphate acetyltransferase: LH89_19725.
2) Acetyl phosphate <=> Acetate. ATP + Acetate <=> ADP + Acetyl phosphate (R00315, EC 2.7.2.1). Catalysed by acetate kinase: LH89_19730.

## Reaction sequence 3
1) Phosphoenolpyruvate + CO2 => Oxaloacetate. Orthophosphate + Oxaloacetate <=> H2O + Phosphoenolpyruvate + CO2 (R00345, EC 4.1.1.31). Catalysed by phosphoenolpyruvate carboxylase: LH89_11310.
2) Oxaloacetate <=> (S)-Malate. (S)-Malate + NAD+ <=> Oxaloacetate + NADH + H+ (R00342, EC 1.1.1.37). Catalysed by malate dehydrogenase: LH89_09235.

## Further reactions
  (S)-Malate <=> Pyruvate + CO2. (S)-Malate + NADP+ <=> Pyruvate + CO2 + NADPH + H+ (R00216, EC 1.1.1.40). Catalysed by malate dehydrogenase (oxaloacetate-decarboxylating)(NADP+): LH89_08075.
  Pyruvate <=> Phosphoenolpyruvate. ATP + Pyruvate + H2O <=> AMP + Phosphoenolpyruvate + Orthophosphate (R00199, EC 2.7.9.2). Catalysed by pyruvate, water dikinase: LH89_21435.
  Phosphoenolpyruvate => Pyruvate. ATP + Pyruvate <=> ADP + Phosphoenolpyruvate (R00200, EC 2.7.1.40). Catalysed by pyruvate kinase: LH89_02100, LH89_21500.
  Acetyl phosphate => Acetate. Acetyl phosphate + H2O <=> Acetate + Orthophosphate (R00317, EC 3.6.1.7). Catalysed by acylphosphatase: LH89_18910.
  Acetyl-CoA + Formate <=> Pyruvate. Acetyl-CoA + Formate <=> CoA + Pyruvate (R00212, EC 2.3.1.54). Catalysed by formate C-acetyltransferase: LH89_02750.
  Acetate <=> Acetyl adenylate. ATP + Acetate <=> Diphosphate + Acetyl adenylate (R00316, EC 6.2.1.1). Catalysed by acetyl-CoA synthetase: LH89_08725.
  Acetyl adenylate <=> Acetyl-CoA. Acetyl adenylate + CoA <=> AMP + Acetyl-CoA (R00236, EC 6.2.1.1). Catalysed by acetyl-CoA synthetase: LH89_08725.
  Acetyl-CoA => (R)-2-Hydroxybutane-1,2,4-tricarboxylate. Acetyl-CoA + H2O + 2-Oxoglutarate <=> (R)-2-Hydroxybutane-1,2,4-tricarboxylate + CoA (R00271, EC 2.3.3.14). Catalysed by homocitrate synthase NifV: LH89_15245.
  Acetyl-CoA => (S)-Malate. (S)-Malate + CoA <=> Acetyl-CoA + H2O + Glyoxylate (R00472, EC 2.3.3.9). Catalysed by malate synthase: LH89_14885.
  (S)-Malate <=> Pyruvate. (S)-Malate + NAD+ <=> Pyruvate + CO2 + NADH + H+ (R00214, EC 1.1.1.38). Catalysed by malate dehydrogenase (oxaloacetate-decarboxylating): LH89_03900.
  Acetyl-CoA => Malonyl-CoA. ATP + Acetyl-CoA + HCO3- <=> ADP + Orthophosphate + Malonyl-CoA (R00742, EC 6.4.1.2). Catalysed by acetyl-CoA carboxylase, biotin carboxylase subunit: LH89_03490, LH89_10820; acetyl-CoA carboxylase carboxyl transferase subunit alpha: LH89_07200; acetyl-CoA carboxylase carboxyl transferase subunit beta: LH89_19655; acetyl-CoA carboxylase biotin carboxyl carrier protein: LH89_03495, LH89_10815.
  Acetyl-CoA => alpha-Isopropylmalate. alpha-Isopropylmalate + CoA <=> Acetyl-CoA + 3-Methyl-2-oxobutanoic acid + H2O (R01213, EC 2.3.3.13). Catalysed by 2-isopropylmalate synthase: LH89_15990.
  (R)-Lactate <=> Pyruvate. (R)-Lactate + NAD+ <=> Pyruvate + NADH + H+ (R00704, EC 1.1.1.28). Catalysed by D-lactate dehydrogenase: LH89_22080.
  Oxaloacetate <=> Phosphoenolpyruvate. ATP + Oxaloacetate <=> ADP + Phosphoenolpyruvate + CO2 (R00341, EC 4.1.1.49). Catalysed by phosphoenolpyruvate carboxykinase (ATP): LH89_14315.
  Phosphoenolpyruvate => Pyruvate. Nucleoside triphosphate + Pyruvate <=> NDP + Phosphoenolpyruvate (R02320, EC 2.7.1.40). Catalysed by pyruvate kinase: LH89_02100, LH89_21500.
  (S)-Malate <=> Fumarate. (S)-Malate <=> Fumarate + H2O (R01082, EC 4.2.1.2). Catalysed by fumarate hydratase, class I: LH89_07915; fumarate hydratase, class II: fumC (LH89_01560).
  Fumarate => Succinate. Quinone + Succinate <=> Hydroquinone + Fumarate (R02164, EC 1.3.5.1). Catalysed by succinate dehydrogenase flavoprotein subunit: LH89_14995; succinate dehydrogenase iron-sulfur subunit: LH89_14990; succinate dehydrogenase subunit C: LH89_14985; succinate dehydrogenase subunit D: LH89_14980.
  (S)-Malate <=> Oxaloacetate. (S)-Malate + FAD <=> Oxaloacetate + FADH2 (R01257, EC 1.1.5.4). Catalysed by malate dehydrogenase (quinone): LH89_19490.
  Ethanol <=> Acetaldehyde. Ethanol + NADP+ <=> Acetaldehyde + NADPH + H+ (R00746, EC 1.1.1.2). Catalysed by alcohol dehydrogenase (NADP+): LH89_00295, LH89_10855.
  Acetaldehyde <=> Acetyl-CoA. Acetaldehyde + CoA + NAD+ <=> Acetyl-CoA + NADH + H+ (R00228, EC 1.2.1.10). Catalysed by aldehyde dehydrogenase: LH89_17740; acetaldehyde dehydrogenase / alcohol dehydrogenase: LH89_01845.
  Acetaldehyde <=> Acetate. Acetaldehyde + NADP+ + H2O <=> Acetate + NADPH + H+ (R00711, EC 1.2.1.-). Catalysed by aldehyde dehydrogenase: LH89_11890.
  Ethanol <=> Acetaldehyde. Ethanol + NAD+ <=> Acetaldehyde + NADH + H+ (R00754, EC 1.1.1.1). Catalysed by S-(hydroxymethyl)glutathione dehydrogenase / alcohol dehydrogenase: LH89_03080; acetaldehyde dehydrogenase / alcohol dehydrogenase: LH89_01845; alcohol dehydrogenase: LH89_00235.
  (R)-S-Lactoylglutathione => (R)-Lactate. (R)-S-Lactoylglutathione + H2O <=> Glutathione + (R)-Lactate (R01736, EC 3.1.2.6). Catalysed by hydroxyacylglutathione hydrolase: LH89_18010, LH89_21320.
  (R)-S-Lactoylglutathione <=> Methylglyoxal. (R)-S-Lactoylglutathione <=> Glutathione + Methylglyoxal (R02530, EC 4.4.1.5). Catalysed by lactoylglutathione lyase: LH89_21750.

## Other genes on the map
  LH89_12020: bifunctional glyoxylate/hydroxypyruvate reductase B [K00090; EC 1.1.1.79, 1.1.1.81, 1.1.1.215]
  LH89_00990: hypothetical protein [K29029; EC 5.3.2.2]

## Compounds on the reference map, across all species
Pyruvate; Acetyl-CoA; Acetate; Oxaloacetate; Succinate; Formate; Thiamin diphosphate; Phosphoenolpyruvate; Malonyl-CoA; Acetaldehyde; Fumarate; (S)-Malate; (S)-Lactate; Acetyl phosphate; (R)-Lactate; Acetoacetyl-CoA; (S)-Lactaldehyde; Ethanol; Methylglyoxal; (R)-Lactaldehyde; (R)-2-Hydroxybutane-1,2,4-tricarboxylate; (R)-2-Ethylmalate; alpha-Isopropylmalate; Acetylenedicarboxylate; (R)-S-Lactoylglutathione; 2-Hydroxyethylenedicarboxylate; 2-(alpha-Hydroxyethyl)thiamine diphosphate; Acetyl adenylate; 2-Propylmalate; Enzyme N6-(lipoyl)lysine; Enzyme N6-(dihydrolipoyl)lysine; [Dihydrolipoyllysine-residue acetyltransferase] S-acetyldihydrolipoyllysine

This pathway is Pyruvate metabolism - Dickeya fangzhongdai ND14b.
KEGG pathway ced00620
Class: Metabolism > Carbohydrate metabolism

## Modules complete in this genome
  Phosphate acetyltransferase-acetate kinase pathway, acetyl-CoA => acetate (M00579)
  CAM (Crassulacean acid metabolism), dark (M00168)
  Pyruvate oxidation, pyruvate => acetyl-CoA (M00307)

## Related pathways
  Glycolysis / Gluconeogenesis; Citrate cycle (TCA cycle); Fatty acid biosynthesis; Alanine, aspartate and glutamate metabolism; Glycine, serine and threonine metabolism; Valine, leucine and isoleucine biosynthesis; Lysine biosynthesis; Glyoxylate and dicarboxylate metabolism; Propanoate metabolism; Butanoate metabolism; Nicotinate and nicotinamide metabolism
